Pyruvate metabolism in an organism or community that the file does not name
Subsystem of NT5006 (franciscozorrilla/melanie_screen_GEMs), a genome-scale metabolic model of an organism or community that the file does not name. It holds 13 reactions and 14 genes.
The model file names no subsystems; reactions are grouped by the subsystem or pathway that their identifiers have in BiGG, VMH, KEGG or MetaCyc, so a group may be only a fragment of its pathway.

- Acetaldehyde + CoA + NAD+ ⇌ Acetyl-CoA + H+ + NADH in the cytosol. Acetaldehyde dehydrogenase (acetylating) (EC 1.2.1.10), encoded by NZ_CP068170_1_3157.
- Acetyl-CoA + Phosphate ⇌ Acetyl phosphate + CoA in the cytosol. Phosphotransacetylase (EC 2.3.1.8), no gene assigned.
- Acetate + ATP ⇌ Acetyl phosphate + ADP in the cytosol. Acetate kinase (EC 2.7.2.15), encoded by NZ_CP068170_1_1138 or NZ_CP068170_1_1393.
- Acetate + Succinyl-CoA ⇌ Acetyl-CoA + Succinate in the cytosol. Succinyl-CoA:acetate CoA transferase (EC 2.8.3.18), no gene assigned.
- Acetate + ATP + CoA → Acetyl-CoA + AMP + Diphosphate in the cytosol. Acetyl-CoA synthetase (EC 6.2.1.1), no gene assigned.
- Acetol + H+ + NADPH → (S)-Propane-1,2-diol + NADP+ in the cytosol. Aldose reductase (acetol), no gene assigned.
- Reduced glutathione + D-Lactaldehyde + NAD+ ⇌ H+ + (R)-S-Lactoylglutathione + NADH in the cytosol. D-Lactaldehyde NAD+ oxidoreductase (glutathione-formylating), no gene assigned.
- D-Lactate + NAD+ ⇌ H+ + NADH + Pyruvate in the cytosol. D-lactate dehydrogenase (EC 1.1.1.28), encoded by NZ_CP068170_1_736.
- CoA + Pyruvate → Acetyl-CoA + Formate in the cytosol. Pyruvate formate lyase (EC 2.3.1.54), encoded by NZ_CP068170_1_1874 or NZ_CP068170_1_1875 or (NZ_CP068170_1_115 and NZ_CP068170_1_116) or (NZ_CP068170_1_115 and NZ_CP068170_1_1548) or (NZ_CP068170_1_1827 and NZ_CP068170_1_1828) or (NZ_CP068170_1_1874 and NZ_CP068170_1_1875).
- CoA + H+ + Pyruvate + Flavodoxin (oxidized) - obsolete → Acetyl-CoA + CO2 + Flavodoxin (reduced) - obsolete in the cytosol. Pyruvate flavodoxin oxidoreductase (EC 1.2.7.-, 1.2.7.1), no gene assigned.
- CoA + 2 Flavodoxin semi oxidized + Pyruvate → Acetyl-CoA + CO2 + 2 Flavodoxin reduced + H+ in the cytosol. Pyruvate synthase, no gene assigned.
- ATP [cytosol] + H2O [cytosol] + Sodium [cytosol] → ADP [cytosol] + H+ [cytosol] + Phosphate [cytosol] + Sodium [extracellular space]. Sodium transport out via ABC system (EC 3.6.3.15, 3.6.3.7), encoded by NZ_CP068170_1_717 and NZ_CP068170_1_718.
- H+ + Oxaloacetate → CO2 + Pyruvate in the cytosol. Oxaloacetate decarboxylase (EC 4.1.1.3), encoded by NZ_CP068170_1_1361.